Terpenoid backbone biosynthesis in Bacteroidales bacterium UBA3681
Subsystem of 1950498.0 (lanl/friendlyNets), a genome-scale metabolic model of Bacteroidales bacterium UBA3681. It holds 16 reactions and 7 genes.
The model file names no subsystems; reactions are grouped by the subsystem or pathway that their identifiers have in BiGG, VMH, KEGG or MetaCyc, so a group may be only a fragment of its pathway.

1. (R)-Mevalonate:NADP+ oxidoreductase (CoA acylating) (rxn01501_c0), EC 1.1.1.34
   2 NADPH + 2 H+ + HMG-CoA => Mevalonic acid + 2 NADP + CoA  (cytosol)
   Genes: MDA3822114.1

2. ATP:(R)-5-diphosphomevalonate carboxy-lyase (adding ATP; isopentenyl-diphosphate-forming) (rxn00829_c0), EC 4.1.1.33
   5-diphosphomevalonate + ATP => ADP + Phosphate + CO2 + Isopentenyldiphosphate  (cytosol)
   Genes: MDA3822112.1

3. trans,trans-Farnesyl-diphosphate:isopentenyl-diphosphate farnesyltranstransferase (rxn01486_c0), EC 2.5.1.29
   Isopentenyldiphosphate + Farnesyldiphosphate => Geranylgeranyl diphosphate + PPi + H+  (cytosol)
   Genes: MDA3824179.1

4. Isopentenyl-diphosphate delta3-delta2-isomerase (rxn00830_c0), EC 5.3.3.2
   Isopentenyldiphosphate => DMAPP  (cytosol)

5. Dimethylallyl-diphosphate:isopentenyl-diphosphate (rxn01213_c0), EC 2.5.1.1
   Isopentenyldiphosphate + DMAPP => Geranyldiphosphate + PPi + H+  (cytosol)

6. Geranyl-diphosphate:isopentenyl-diphosphate geranyltrans-transferase (rxn01466_c0), EC 2.5.1.10
   Isopentenyldiphosphate + Geranyldiphosphate => PPi + H+ + Farnesyldiphosphate  (cytosol)

7. (2E,6E)-farnesyl-diphosphate:isopentenyl-diphosphate farnesyltranstransferase (adding 4 isopentenyl units) (rxn16108_c0), EC 2.5.1.30
   4 Isopentenyldiphosphate + Farnesyldiphosphate => 4 PPi + 4 H+ + all-trans-Heptaprenyl diphosphate  (cytosol)

8. (2E,6E)-farnesyl-diphosphate:isopentenyl-diphosphate cistransferase (adding 8 isopentenyl units) (rxn04308_c0), EC 2.5.1.31
   7 Isopentenyldiphosphate + trans,trans,cis-Geranylgeranyl diphosphate => 7 PPi + 7 H+ + Bactoprenyl diphosphate  (cytosol)

9. 1-Deoxy-D-xylulose-5-phosphate isomeroreductase (rxn03958_c0), EC 1.1.1.267
   NADPH + H+ + 1-deoxy-D-xylulose5-phosphate => NADP + 2-C-methyl-D-erythritol4-phosphate  (cytosol)

10. CTP: 2-C-Methyl-D-erythritol 4-phosphate cytidylyltransferase (rxn03907_c0), EC 2.7.7.60
   2-C-methyl-D-erythritol4-phosphate + CTP => PPi + 4--cytidine5-diphospho-2-C-methyl-D-erythritol  (cytosol)
   Genes: MDA3821075.1

11. ATP:4-(Cytidine 5'-diphospho)-2-C-methyl-D-erythritol 2-phosphotransferase (rxn03908_c0), EC 2.7.1.148
   4--cytidine5-diphospho-2-C-methyl-D-erythritol + ATP => ADP + H+ + 2-phospho-4--cytidine5-diphospho-2-C-methyl-D-erythritol  (cytosol)
   Genes: MDA3823134.1

12. 2-Phospho-4-(cytidine 5'-diphospho)-2-C-methyl-D-erythritol CMP-lyase (cyclizing) (rxn03910_c0), EC 4.6.1.12
   2-phospho-4--cytidine5-diphospho-2-C-methyl-D-erythritol <=> 2-C-methyl-D-erythritol2-4-cyclodiphosphate + CMP  (cytosol)
   Genes: MDA3823825.1

13. (E)-4-hydroxy-3-methylbut-2-en-1-yl-diphosphate:oxidized ferredoxinoxidoreductase (hydrating) (rxn14070_c0), EC 1.17.7.1
   2 H+ + 2-C-methyl-D-erythritol2-4-cyclodiphosphate + 2 Reducedferredoxin => H2O + 1-Hydroxy-2-methyl-2-butenyl 4-diphosphate + 2 Oxidizedferredoxin  (cytosol)

14. 1-hydroxy-2-methyl-2-(E)-butenyl 4-diphosphate reductase (dmpp) (rxn08352_c0), EC 1.17.1.2
   1-Hydroxy-2-methyl-2-butenyl 4-diphosphate + NADH + H+ => DMAPP + H2O + NAD  (cytosol)
   Genes: MDA3823721.1

15. isopentenyl-diphosphate:NAD(P)+ oxidoreductase (rxn04113_c0), EC 1.17.1.2
   NADPH + H+ + 1-Hydroxy-2-methyl-2-butenyl 4-diphosphate => H2O + NADP + Isopentenyldiphosphate  (cytosol)
   Genes: MDA3823721.1

16. isopentenyl phosphate kinase (rxn20839_c0), EC 2.7.4.-, 2.7.4.26
   ATP + H+ + Isopentenyl phosphate => ADP + Isopentenyldiphosphate  (cytosol)